L-idonate degradation in an organism or community that the file does not name
Subsystem of output (mishakula-group/BioEMMA_article), a genome-scale metabolic model of an organism or community that the file does not name. It holds 5 reactions and 4 genes.

- ATP + GLCN => H+ + ADP + 6-Phospho-D-gluconate in the cytosol. ATP:D-Gluconate 6-phosphotransferase (EC 2.7.1.12), encoded by BJKHBEAE_02672 or BJKHBEAE_02771.
- NAD + GLCN <=> H+ + NADH + 5-Dehydrogluconate in the cytosol. D-Gluconate:NAD+ 5-oxidoreductase (EC 1.1.1.69), encoded by BJKHBEAE_02773.
- NADP + GLCN <=> H+ + NADPH + 5-Dehydrogluconate in the cytosol. D-Gluconate:NADP+ 5-oxidoreductase (EC 1.1.1.69), encoded by BJKHBEAE_02773.
- NAD + L-Idonate <=> H+ + NADH + 5-Dehydrogluconate in the cytosol. L-Idonate:NAD oxidoreductase (EC 1.1.1.264), encoded by BJKHBEAE_02772.
- NADP + L-Idonate <=> H+ + NADPH + 5-Dehydrogluconate in the cytosol. L-Idonate:NADP oxidoreductase (EC 1.1.1.264), encoded by BJKHBEAE_02772.

Genes: BJKHBEAE_02672, BJKHBEAE_02771, BJKHBEAE_02773, BJKHBEAE_02772